Cardiolipin Biosynthesis CL(13:0/i-15:0/i-16:0/a-17:0) (SMP0197926)

Organism: Homo sapiens
Category: Metabolite Pathway / Metabolic

Reactions among these elements:
1. Dihydroxyacetone phosphate + NADH => Glycerol 3-phosphate + NAD; enzyme: Glycerol-3-phosphate dehydrogenase [NAD(+)], cytoplasmic (GPD1)

Proteins:
Glycerol-3-phosphate dehydrogenase [NAD(+)], cytoplasmic (GPD1, P21695); 1-Acyl-sn-glycerol-3-phosphate acyltransferase epsilon (AGPAT5, Q9NUQ2); Phosphatidate cytidylyltransferase 2 (CDS2, O95674); CDP-diacylglycerol--glycerol-3-phosphate 3-phosphatidyltransferase, mitochondrial (PGS1, Q32NB8); Phosphatidylglycerophosphatase and protein-tyrosine phosphatase 1 (PTPMT1, Q8WUK0); Cardiolipin synthase (CRLS1, Q9UJA2); Glycerol-3-phosphate acyltransferase

Genes in the diagram:
GPAM

Metabolites:
CDP-DG(i-16:0/a-17:0); Coenzyme A; Cytidine monophosphate; Cytidine triphosphate; Dihydroxyacetone phosphate; Glycerol 3-phosphate; Hydrogen Ion; Isopentadecanoyl-CoA; NAD; NADH; PG(16:0/16:0); Phosphate; Pyrophosphate; Tridecanoyl-CoA; Water

Summary:
Cardiolipin (CL) is an important component of the inner mitochondrial membrane where it constitutes about 20% of the total lipid composition. It is essential for the optimal function of numerous enzymes that are involved in mitochondrial energy metabolism (Wikipedia). Cardiolipin biosynthesis occurs mainly in the mitochondria, but there also exists an alternative synthesis route for CDP-diacylglycerol that takes place in the endoplasmic reticulum. This second route may supplement this pathway. All membrane-localized enzymes are coloured dark green in the image. First, dihydroxyacetone phosphate (or glycerone phosphate) from glycolysis is used by the cytosolic enzyme glycerol-3-phosphate dehydrogenase [NAD(+)] to synthesize sn-glycerol 3-phosphate. Second, the mitochondrial outer membrane enzyme glycerol-3-phosphate acyltransferase esterifies an acyl-group to the sn-1 position of sn-glycerol 3-phosphate to form 1-acyl-sn-glycerol 3-phosphate (lysophosphatidic acid or LPA). Third, the enzyme 1-acyl-sn-glycerol-3-phosphate acyltransferase converts LPA into phosphatidic acid (PA or 1,2-diacyl-sn-glycerol 3-phosphate) by esterifying an acyl-group to the sn-2 position of the glycerol backbone. PA is then transferred to the inner mitochondrial membrane to continue cardiolipin synthesis. Fourth, magnesium-dependent phosphatidate cytidylyltransferase catalyzes the conversion of PA into CDP-diacylglycerol. Fifth, CDP-diacylglycerol--glycerol-3-phosphate 3-phosphatidyltransferase synthesizes phosphatidylglycerophosphate (PGP). Sixth, phosphatidylglycerophosphatase and protein-tyrosine phosphatase dephosphorylates PGP to form phosphatidylglycerol (PG). Last, cardiolipin synthase catalyzes the synthesis of cardiolipin by transferring a phosphatidyl group from a second CDP-diacylglycerol to PG. It requires a divalent metal cation cofactor.

References:
PMID 16678169, PMID 21173190, PMID 22409430, PMID 18238778, PMID 24549054, PMID 7772607, PMID 14702039, PMID 17974005